A KEGG organism pathway
Organism: Pectobacterium polaris (Prokaryotes > Bacteria > Enterobacteria > Pectobacterium)
Derived from the reference map by orthology, which does not show that the pathway is active here.
Only part of this genome's gene assignments is listed here. (part 9 of 9)

## Further reactions
Acyl-[acyl-carrier protein] <=> trans-2,3-Dehydroacyl-[acyl-carrier protein]. Acyl-[acyl-carrier protein] + NADP+ <=> trans-2,3-Dehydroacyl-[acyl-carrier protein] + NADPH + H+ (R01404, EC 1.3.1.10). Catalysed by enoyl-[acyl-carrier protein] reductase I: BJK05_06570.
1,4-beta-D-Xylan <=> D-Xylose. D-Xylose + 1,4-beta-D-Xylan <=> 1,4-beta-D-Xylan + H2O (R01433, EC 3.2.1.37). Catalysed by xylan 1,4-beta-xylosidase: BJK05_13160.
D-Xylose <=> D-Xylulose (R01432, EC 5.3.1.5). Catalysed by xylose isomerase: BJK05_17020.
Cob(I)alamin <=> Cobamide coenzyme. ATP + Cob(I)alamin <=> Triphosphate + Cobamide coenzyme (R01492, EC 2.5.1.17). Catalysed by cob(I)alamin adenosyltransferase: BJK05_05080.
Deoxycytidine <=> dCMP. dCMP + H2O <=> Deoxycytidine + Orthophosphate (R01664, EC 3.1.3.5, 3.1.3.89). Catalysed by 5'-deoxynucleotidase: BJK05_09105; 5'-nucleotidase / UDP-sugar diphosphatase: ushA.
Pyridoxal <=> Pyridoxamine. Pyridoxamine + H2O + Oxygen <=> Pyridoxal + Ammonia + Hydrogen peroxide (R01710, EC 1.4.3.5). Catalysed by pyridoxamine 5'-phosphate oxidase: BJK05_06765.
Pyridoxal <=> Pyridoxine. Pyridoxine + Oxygen <=> Pyridoxal + Hydrogen peroxide (R01711, EC 1.4.3.5). Catalysed by pyridoxamine 5'-phosphate oxidase: BJK05_06765.
(R)-S-Lactoylglutathione <=> (R)-Lactate. (R)-S-Lactoylglutathione + H2O <=> Glutathione + (R)-Lactate (R01736, EC 3.1.2.6). Catalysed by hydroxyacylglutathione hydrolase: BJK05_03940, BJK05_10915.
2-Keto-D-gluconic acid <=> D-Gluconic acid. D-Gluconic acid + NADP+ <=> 2-Keto-D-gluconic acid + NADPH + H+ (R01739, EC 1.1.1.215). Catalysed by glyoxylate/hydroxypyruvate/2-ketogluconate reductase: BJK05_16930.
O-Acetyl-L-homoserine <=> L-Homoserine. Acetyl-CoA + L-Homoserine <=> CoA + O-Acetyl-L-homoserine (R01776, EC 2.3.1.31). Catalysed by homoserine O-acetyltransferase/O-succinyltransferase: BJK05_18715; homoserine O-succinyltransferase/O-acetyltransferase: BJK05_13885.
D-Glucosamine <=> D-Glucosamine 6-phosphate. ATP + D-Glucosamine <=> ADP + D-Glucosamine 6-phosphate (R01961, EC 2.7.1.8). Catalysed by glucosamine kinase: BJK05_12565, BJK05_12570.
O-Acetyl-L-homoserine <=> L-Homocysteine. O-Acetyl-L-homoserine + Thiosulfate + Thioredoxin + H+ <=> L-Homocysteine + Sulfite + Thioredoxin disulfide + Acetate (R02026). Catalysed by cystathionine gamma-synthase: BJK05_15305; O-acetylhomoserine (thiol)-lyase: BJK05_20530.
Mannitol <=> D-Mannitol 1-phosphate. D-Mannitol 1-phosphate + H2O <=> Mannitol + Orthophosphate (R02167, EC 3.1.3.22). Catalysed by mannitol-1-/sugar-/sorbitol-6-phosphatase: BJK05_09115; mannitol-1-/sugar-/sorbitol-6-/2-deoxyglucose-6-phosphatase: BJK05_04585.
D-Mannitol 1-phosphate <=> D-Fructose 6-phosphate. D-Mannitol 1-phosphate + NAD+ <=> D-Fructose 6-phosphate + NADH + H+ (R00758, EC 1.1.1.17). Catalysed by mannitol-1-phosphate 5-dehydrogenase: BJK05_16975.
Propane-1,2-diol <=> (S)-Lactaldehyde. Propane-1,2-diol + NAD+ <=> (S)-Lactaldehyde + NADH + H+ (R02257, EC 1.1.1.77). Catalysed by lactaldehyde reductase: BJK05_20150.
(S)-Lactaldehyde <=> (S)-Lactate. (S)-Lactaldehyde + NAD+ + H2O <=> (S)-Lactate + NADH + H+ (R01446, EC 1.2.1.22). Catalysed by lactaldehyde dehydrogenase / glycolaldehyde dehydrogenase: BJK05_17140.
(S)-Lactaldehyde <=> Methylglyoxal. (S)-Lactaldehyde + NAD+ <=> Methylglyoxal + NADH + H+ (R10715, EC 1.1.1.6). Catalysed by glycerol dehydrogenase: BJK05_20680.
Arachidonate <=> Phosphatidylcholine. Phosphatidylcholine + H2O <=> 1-Acyl-sn-glycero-3-phosphocholine + Arachidonate (R01317, EC 3.1.1.4). Catalysed by phospholipase A1/A2: BJK05_14835.
Nicotinamide-beta-riboside <=> Nicotinamide. Nicotinamide-beta-riboside + Orthophosphate <=> Nicotinamide + alpha-D-Ribose 1-phosphate (R02294, EC 2.4.2.1). Catalysed by purine-nucleoside phosphorylase: BJK05_20020.
Nicotinamide-beta-riboside <=> Nicotinamide D-ribonucleotide. Nicotinamide D-ribonucleotide + H2O <=> Nicotinamide-beta-riboside + Orthophosphate (R02323, EC 3.1.3.5). Catalysed by 5'-nucleotidase / UDP-sugar diphosphatase: ushA.
Nicotinamide D-ribonucleotide <=> NAD+. NAD+ + H2O <=> AMP + Nicotinamide D-ribonucleotide (R00103, EC 3.6.1.22, 3.6.1.9). Catalysed by NAD+ diphosphatase: nudC; nucleoside triphosphate diphosphatase: BJK05_11945.
Nicotinamide D-ribonucleotide <=> NAD+. ATP + Nicotinamide D-ribonucleotide <=> Diphosphate + NAD+ (R00137, EC 2.7.7.1, 2.7.7.18). Catalysed by nicotinate-nucleotide adenylyltransferase: BJK05_01090; HTH-type transcriptional regulator, transcriptional repressor of NAD biosynthesis genes: BJK05_19305.
Nicotinamide D-ribonucleotide <=> Nicotinate D-ribonucleotide. Nicotinamide D-ribonucleotide + H2O <=> Nicotinate D-ribonucleotide + Ammonia (R02322, EC 3.5.1.42). Catalysed by nicotinamide-nucleotide amidase: BJK05_11105.
Nicotinamide-beta-riboside <=> Nicotinamide D-ribonucleotide. ATP + Nicotinamide-beta-riboside <=> ADP + Nicotinamide D-ribonucleotide (R02324, EC 2.7.1.22). Catalysed by HTH-type transcriptional regulator, transcriptional repressor of NAD biosynthesis genes: BJK05_19305.
L-Rhamnose <=> L-Rhamnulose (R02437, EC 5.3.1.14). Catalysed by L-rhamnose isomerase: BJK05_19115.
L-Rhamnulose <=> L-Rhamnulose 1-phosphate. ATP + L-Rhamnulose <=> ADP + L-Rhamnulose 1-phosphate (R03014, EC 2.7.1.5). Catalysed by rhamnulokinase: BJK05_19120.
L-Rhamnulose 1-phosphate <=> Glycerone phosphate. L-Rhamnulose 1-phosphate <=> Glycerone phosphate + (S)-Lactaldehyde (R02263, EC 4.1.2.19). Catalysed by rhamnulose-1-phosphate aldolase: BJK05_19110.
Deoxycytidine <=> Deoxyuridine. Deoxycytidine + H2O <=> Deoxyuridine + Ammonia (R02485, EC 3.5.4.5). Catalysed by cytidine deaminase: BJK05_02635.
Deoxyuridine <=> dUMP. ATP + Deoxyuridine <=> ADP + dUMP (R02099, EC 2.7.1.21). Catalysed by thymidine kinase: BJK05_04940.
Deoxyuridine <=> dUMP. dUMP + H2O <=> Deoxyuridine + Orthophosphate (R02102, EC 3.1.3.5, 3.1.3.89). Catalysed by 5'-deoxynucleotidase: BJK05_09105; 5'-nucleotidase / UDP-sugar diphosphatase: ushA.
Deoxyuridine <=> Uracil. Deoxyuridine + Orthophosphate <=> Uracil + 2-Deoxy-D-ribose 1-phosphate (R02484, EC 2.4.2.3, 2.4.2.4, 2.4.2.1). Catalysed by uridine phosphorylase: BJK05_17445; thymidine phosphorylase: BJK05_20010; purine-nucleoside phosphorylase: BJK05_20020.
(R)-S-Lactoylglutathione <=> Methylglyoxal. (R)-S-Lactoylglutathione <=> Glutathione + Methylglyoxal (R02530, EC 4.4.1.5). Catalysed by lactoylglutathione lyase: BJK05_05695, BJK05_06790.
Mannitol <=> D-Mannitol 1-phosphate. Protein N(pi)-phospho-L-histidine + Mannitol <=> Protein histidine + D-Mannitol 1-phosphate (R02704, EC 2.7.1.197). Catalysed by mannitol PTS system EIICBA or EIICB component: BJK05_16970.
beta-D-Fructose 6-phosphate <=> alpha-D-Glucose 6-phosphate. alpha-D-Glucose 6-phosphate <=> beta-D-Fructose 6-phosphate (R02740, EC 5.3.1.9). Catalysed by glucose-6-phosphate isomerase: BJK05_13830.
2-Deoxy-D-ribose 1-phosphate <=> 2-Deoxy-D-ribose 5-phosphate (R02749, EC 5.4.2.7). Catalysed by phosphopentomutase: BJK05_20015.
2-Deoxy-D-ribose 5-phosphate <=> D-Glyceraldehyde 3-phosphate. 2-Deoxy-D-ribose 5-phosphate <=> D-Glyceraldehyde 3-phosphate + Acetaldehyde (R01066, EC 4.1.2.4). Catalysed by deoxyribose-phosphate aldolase: BJK05_03435, BJK05_20005.
2-Deoxy-D-ribose 5-phosphate <=> Deoxyribose. 2-Deoxy-D-ribose 5-phosphate + ADP <=> Deoxyribose + ATP (R02750, EC 2.7.1.15). Catalysed by ribokinase: BJK05_16570.
3-Oxoacyl-[acyl-carrier protein] <=> (3R)-3-Hydroxyacyl-[acyl-carrier protein]. (3R)-3-Hydroxyacyl-[acyl-carrier protein] + NADP+ <=> 3-Oxoacyl-[acyl-carrier protein] + NADPH + H+ (R02767, EC 1.1.1.100). Catalysed by 3-oxoacyl-[acyl-carrier protein] reductase: fabG, BJK05_12730, BJK05_16345.
(3R)-3-Hydroxyacyl-[acyl-carrier protein] <=> trans-2,3-Dehydroacyl-[acyl-carrier protein]. (3R)-3-Hydroxyacyl-[acyl-carrier protein] <=> trans-2,3-Dehydroacyl-[acyl-carrier protein] + H2O (R10208, EC 4.2.1.59). Catalysed by 3-hydroxyacyl-[acyl-carrier protein] dehydratase / trans-2-decenoyl-[acyl-carrier protein] isomerase: BJK05_08055; 3-hydroxyacyl-[acyl-carrier-protein] dehydratase: BJK05_21855.
UDP-N-acetylmuramoyl-L-alanine <=> UDP-N-acetylmuramoyl-L-alanyl-D-glutamate. ATP + UDP-N-acetylmuramoyl-L-alanine + D-Glutamate <=> ADP + Orthophosphate + UDP-N-acetylmuramoyl-L-alanyl-D-glutamate (R02783, EC 6.3.2.9). Catalysed by UDP-N-acetylmuramoylalanine--D-glutamate ligase: murD (BJK05_13005).
UDP-N-acetylmuramoyl-L-alanyl-gamma-D-glutamyl-L-lysine <=> UDPMurNAc(oyl-L-Ala-D-gamma-Glu-L-Lys-D-Ala-D-Ala). ATP + UDP-N-acetylmuramoyl-L-alanyl-gamma-D-glutamyl-L-lysine + D-Alanyl-D-alanine <=> ADP + Orthophosphate + UDPMurNAc(oyl-L-Ala-D-gamma-Glu-L-Lys-D-Ala-D-Ala) (R04573, EC 6.3.2.10). Catalysed by UDP-N-acetylmuramoyl-tripeptide--D-alanyl-D-alanine ligase: BJK05_13015.
UDPMurNAc(oyl-L-Ala-D-gamma-Glu-L-Lys-D-Ala-D-Ala) <=> MurAc(oyl-L-Ala-D-gamma-Glu-L-Lys-D-Ala-D-Ala)-diphospho-undecaprenol. UDPMurNAc(oyl-L-Ala-D-gamma-Glu-L-Lys-D-Ala-D-Ala) + di-trans,poly-cis-Undecaprenyl phosphate <=> UMP + MurAc(oyl-L-Ala-D-gamma-Glu-L-Lys-D-Ala-D-Ala)-diphospho-undecaprenol (R05629, EC 2.7.8.13). Catalysed by phospho-N-acetylmuramoyl-pentapeptide-transferase: BJK05_13010.
MurAc(oyl-L-Ala-D-gamma-Glu-L-Lys-D-Ala-D-Ala)-diphospho-undecaprenol <=> Undecaprenyl-diphospho-N-acetylmuramoyl-(N-acetylglucosamine)-L-alanyl-gamma-D-glutamyl-L-lysyl-D-alanyl-D-alanine. MurAc(oyl-L-Ala-D-gamma-Glu-L-Lys-D-Ala-D-Ala)-diphospho-undecaprenol + UDP-N-acetyl-alpha-D-glucosamine <=> Undecaprenyl-diphospho-N-acetylmuramoyl-(N-acetylglucosamine)-L-alanyl-gamma-D-glutamyl-L-lysyl-D-alanyl-D-alanine + UDP (R05662, EC 2.4.1.227). Catalysed by UDP-N-acetylglucosamine--N-acetylmuramyl-(pentapeptide) pyrophosphoryl-undecaprenol N-acetylglucosamine transferase: BJK05_12995.
XTP <=> Xanthosine 5'-phosphate. XTP + H2O <=> Xanthosine 5'-phosphate + Diphosphate (R02720, EC 3.6.1.66). Catalysed by XTP/dITP diphosphohydrolase: BJK05_12260.
Pantetheine <=> Pantetheine 4'-phosphate. ATP + Pantetheine <=> ADP + Pantetheine 4'-phosphate (R02971, EC 2.7.1.33). Catalysed by type I pantothenate kinase: BJK05_17625.
UDP-N-acetylmuramoyl-L-alanine <=> UDP-N-acetylmuramate. ATP + UDP-N-acetylmuramate + L-Alanine <=> ADP + Orthophosphate + UDP-N-acetylmuramoyl-L-alanine (R03193, EC 6.3.2.8). Catalysed by UDP-N-acetylmuramate--alanine ligase: BJK05_12990.
O-Acetyl-L-homoserine <=> L-Cystathionine. O-Acetyl-L-homoserine + L-Cysteine <=> L-Cystathionine + Acetate (R03217, EC 2.5.1.48). Catalysed by cystathionine gamma-synthase: BJK05_15305.
(R)-3-(4-Hydroxyphenyl)lactate <=> 3-(4-Hydroxyphenyl)pyruvate. (R)-3-(4-Hydroxyphenyl)lactate + NAD+ <=> 3-(4-Hydroxyphenyl)pyruvate + NADH + H+ (R03337, EC 1.1.1.237). Catalysed by hydroxycarboxylate dehydrogenase B: BJK05_02250, BJK05_04260.
(R)-3-(4-Hydroxyphenyl)lactate <=> 3-(4-Hydroxyphenyl)pyruvate. (R)-3-(4-Hydroxyphenyl)lactate + NADP+ <=> 3-(4-Hydroxyphenyl)pyruvate + NADPH + H+ (R03339, EC 1.1.1.237). Catalysed by hydroxycarboxylate dehydrogenase B: BJK05_02250, BJK05_04260.
2-Carboxy-2,5-dihydro-5-oxofuran-2-acetate <=> 2-Oxo-2,3-dihydrofuran-5-acetate. 2-Carboxy-2,5-dihydro-5-oxofuran-2-acetate <=> 2-Oxo-2,3-dihydrofuran-5-acetate + CO2 (R03470, EC 4.1.1.44). Catalysed by 4-carboxymuconolactone decarboxylase: BJK05_16745, BJK05_20065.
2',3'-Cyclic AMP <=> 3'-AMP. 2',3'-Cyclic AMP + H2O <=> 3'-AMP (R03537, EC 3.1.4.16). Catalysed by 2',3'-cyclic-nucleotide 2'-phosphodiesterase / 3'-nucleotidase: BJK05_12115, BJK05_16785.
3'-AMP <=> Adenosine. 3'-AMP + H2O <=> Adenosine + Orthophosphate (R01562, EC 3.1.3.6). Catalysed by 2',3'-cyclic-nucleotide 2'-phosphodiesterase / 3'-nucleotidase: BJK05_12115, BJK05_16785.
2',3'-Cyclic UMP <=> 3'-UMP. 2',3'-Cyclic UMP + H2O <=> 3'-UMP (R03538, EC 3.1.4.16). Catalysed by 2',3'-cyclic-nucleotide 2'-phosphodiesterase / 3'-nucleotidase: BJK05_12115, BJK05_16785.
3'-UMP <=> Uridine. 3'-UMP + H2O <=> Uridine + Orthophosphate (R01877, EC 3.1.3.6). Catalysed by 2',3'-cyclic-nucleotide 2'-phosphodiesterase / 3'-nucleotidase: BJK05_12115, BJK05_16785.
Carbamate <=> Carbamoyl phosphate. ATP + Carbamate <=> ADP + Carbamoyl phosphate (R01395, EC 6.3.5.5). Catalysed by carbamoyl-phosphate synthase large subunit: BJK05_13280; carbamoyl-phosphate synthase small subunit: BJK05_13285.
L-Selenocysteine <=> L-Alanine + Hydrogen selenide. L-Selenocysteine + Reduced acceptor <=> Hydrogen selenide + L-Alanine + Acceptor (R03599, EC 4.4.1.16). Catalysed by cysteine desulfurase / selenocysteine lyase: BJK05_07540.
Linoleate <=> Phosphatidylcholine. Phosphatidylcholine + H2O <=> 1-Acyl-sn-glycero-3-phosphocholine + Linoleate (R07064, EC 3.1.1.4). Catalysed by phospholipase A1/A2: BJK05_14835.
Glutaminyl-tRNA <=> L-Glutamine. ATP + L-Glutamine + tRNA(Gln) <=> AMP + Diphosphate + Glutaminyl-tRNA (R03652, EC 6.1.1.18). Catalysed by glutaminyl-tRNA synthetase: BJK05_01230.
Phylloquinone <=> Phylloquinol. Phylloquinone + NADH + H+ <=> Phylloquinol + NAD+ (R03816, EC 1.6.5.2). Catalysed by NAD(P)H dehydrogenase (quinone): BJK05_21155; NAD(P)H dehydrogenase (quinone): BJK05_12125; NAD(P)H dehydrogenase (quinone): BJK05_16225.
2',3'-Cyclic CMP <=> 3'-CMP. 2',3'-Cyclic CMP + H2O <=> 3'-CMP (R03929, EC 3.1.4.16). Catalysed by 2',3'-cyclic-nucleotide 2'-phosphodiesterase / 3'-nucleotidase: BJK05_12115, BJK05_16785.
3'-CMP <=> Cytidine. 3'-CMP + H2O <=> Cytidine + Orthophosphate (R02370, EC 3.1.3.6). Catalysed by 2',3'-cyclic-nucleotide 2'-phosphodiesterase / 3'-nucleotidase: BJK05_12115, BJK05_16785.
3-Hydroxyisovaleryl-CoA <=> 3-Methylcrotonyl-CoA. 3-Hydroxyisovaleryl-CoA <=> 3-Methylcrotonyl-CoA + H2O (R04137, EC 4.2.1.17). Catalysed by 3-hydroxyacyl-CoA dehydrogenase / enoyl-CoA hydratase / 3-hydroxybutyryl-CoA epimerase: BJK05_09330; 3-hydroxyacyl-CoA dehydrogenase / enoyl-CoA hydratase / 3-hydroxybutyryl-CoA epimerase / enoyl-CoA isomerase: BJK05_17565.
alpha-D-Galactosyl-(1->4)-beta-D-galactosyl-(1->4)-beta-D-glucosyl-(1<->1)-ceramide <=> Lactosylceramide. alpha-D-Galactosyl-(1->4)-beta-D-galactosyl-(1->4)-beta-D-glucosyl-(1<->1)-ceramide + H2O <=> D-Galactose + Lactosylceramide (R03618, EC 3.2.1.22). Catalysed by alpha-galactosidase: BJK05_20210.
(2S,3S)-3-Hydroxy-2-methylbutanoyl-CoA <=> 2-Methylacetoacetyl-CoA. (2S,3S)-3-Hydroxy-2-methylbutanoyl-CoA + NAD+ <=> 2-Methylacetoacetyl-CoA + NADH + H+ (R04203, EC 1.1.1.35). Catalysed by 3-hydroxyacyl-CoA dehydrogenase / enoyl-CoA hydratase / 3-hydroxybutyryl-CoA epimerase: BJK05_09330; 3-hydroxyacyl-CoA dehydrogenase / enoyl-CoA hydratase / 3-hydroxybutyryl-CoA epimerase / enoyl-CoA isomerase: BJK05_17565.
(2S,3S)-3-Hydroxy-2-methylbutanoyl-CoA <=> 2-Methylbut-2-enoyl-CoA. (2S,3S)-3-Hydroxy-2-methylbutanoyl-CoA <=> 2-Methylbut-2-enoyl-CoA + H2O (R04204, EC 4.2.1.17). Catalysed by 3-hydroxyacyl-CoA dehydrogenase / enoyl-CoA hydratase / 3-hydroxybutyryl-CoA epimerase: BJK05_09330; 3-hydroxyacyl-CoA dehydrogenase / enoyl-CoA hydratase / 3-hydroxybutyryl-CoA epimerase / enoyl-CoA isomerase: BJK05_17565.
L-Selenocysteine <=> L-Selenocystathionine. O-Phosphorylhomoserine + L-Selenocysteine <=> L-Selenocystathionine + Orthophosphate (R04944, EC 2.5.1.48). Catalysed by cystathionine gamma-synthase: BJK05_15305.
L-Selenocystathionine <=> Selenohomocysteine. L-Selenocystathionine + H2O <=> Selenohomocysteine + Ammonia + Pyruvate (R04941, EC 4.4.1.13). Catalysed by cysteine-S-conjugate beta-lyase: BJK05_18500.
Selenohomocysteine <=> L-Selenomethionine. Selenohomocysteine + 5-Methyltetrahydropteroyltri-L-glutamate <=> L-Selenomethionine + Tetrahydropteroyltri-L-glutamate (R09365, EC 2.1.1.13, 2.1.1.14). Catalysed by 5-methyltetrahydrofolate--homocysteine methyltransferase: BJK05_13860; 5-methyltetrahydropteroyltriglutamate--homocysteine methyltransferase: BJK05_02525, BJK05_17420.
L-Selenomethionine <=> Selenomethionyl-tRNA(Met). ATP + L-Selenomethionine + tRNA(Met) <=> AMP + Diphosphate + Selenomethionyl-tRNA(Met) (R04773, EC 6.1.1.10). Catalysed by methionyl-tRNA synthetase: metG (BJK05_01645).
L-Selenocysteine <=> L-Selenocystathionine. O-Succinyl-L-homoserine + L-Selenocysteine <=> L-Selenocystathionine + Succinate (R04946, EC 2.5.1.48). Catalysed by cystathionine gamma-synthase: BJK05_15305.
2',3'-Cyclic GMP <=> Guanosine 3'-phosphate. 2',3'-Cyclic GMP + H2O <=> Guanosine 3'-phosphate (R05135, EC 3.1.4.16). Catalysed by 2',3'-cyclic-nucleotide 2'-phosphodiesterase / 3'-nucleotidase: BJK05_12115, BJK05_16785.
Guanosine 3'-phosphate <=> Guanosine. Guanosine 3'-phosphate + H2O <=> Guanosine + Orthophosphate (R02148, EC 3.1.3.6). Catalysed by 2',3'-cyclic-nucleotide 2'-phosphodiesterase / 3'-nucleotidase: BJK05_12115, BJK05_16785.
trans-3-Chloroallyl aldehyde <=> trans-3-Chloro-2-propene-1-ol. trans-3-Chloro-2-propene-1-ol + NAD+ <=> trans-3-Chloroallyl aldehyde + NADH + H+ (R05233, EC 1.1.1.1). Catalysed by S-(hydroxymethyl)glutathione dehydrogenase / alcohol dehydrogenase: BJK05_03365; acetaldehyde dehydrogenase / alcohol dehydrogenase: BJK05_04945.
cis-3-Chloroallyl aldehyde <=> cis-3-Chloro-2-propene-1-ol. cis-3-Chloro-2-propene-1-ol + NAD+ <=> cis-3-Chloroallyl aldehyde + NADH + H+ (R05234, EC 1.1.1.1). Catalysed by S-(hydroxymethyl)glutathione dehydrogenase / alcohol dehydrogenase: BJK05_03365; acetaldehyde dehydrogenase / alcohol dehydrogenase: BJK05_04945.
Chloroacetic acid <=> Glycolate. Chloroacetic acid + H2O <=> Glycolate + Hydrochloric acid (R05287, EC 3.8.1.2). Catalysed by 2-haloacid dehalogenase: BJK05_13725.
cis-2-Chloro-4-carboxymethylenebut-2-en-1,4-olide <=> 2-Chloromaleylacetate. cis-2-Chloro-4-carboxymethylenebut-2-en-1,4-olide + H2O <=> 2-Chloromaleylacetate (R05511, EC 3.1.1.45). Catalysed by carboxymethylenebutenolidase: BJK05_17440.
D-Galactarate <=> 5-Dehydro-4-deoxy-D-glucarate. D-Galactarate <=> 5-Dehydro-4-deoxy-D-glucarate + H2O (R05608, EC 4.2.1.42). Catalysed by galactarate dehydratase: BJK05_11995; L-talarate/galactarate dehydratase: BJK05_21625.
Reduced riboflavin <=> Riboflavin. Reduced riboflavin + NADP+ <=> Riboflavin + NADPH + H+ (R05707, EC 1.5.1.41). Catalysed by NAD(P)H-flavin reductase: BJK05_17555.
(6Z,9Z,12Z)-Octadecatrienoic acid <=> Linoleate. Linoleate + 2 Reduced ferredoxin + Oxygen + 2 H+ <=> (6Z,9Z,12Z)-Octadecatrienoic acid + 2 Oxidized ferredoxin + 2 H2O (R07063, EC 1.14.19.46). Catalysed by sn-1 linoleoyl-lipid 6-desaturase: BJK05_17125, BJK05_17130.
1-(1-Alkenyl)-sn-glycero-3-phosphoethanolamine <=> O-1-Alk-1-enyl-2-acyl-sn-glycero-3-phosphoethanolamine. O-1-Alk-1-enyl-2-acyl-sn-glycero-3-phosphoethanolamine + H2O <=> 1-(1-Alkenyl)-sn-glycero-3-phosphoethanolamine + Carboxylate (R07379, EC 3.1.1.4). Catalysed by phospholipase A1/A2: BJK05_14835.
(R)-Lipoate <=> Lipoyl-AMP. ATP + (R)-Lipoate <=> Diphosphate + Lipoyl-AMP (R07770, EC 6.3.1.20). Catalysed by lipoate---protein ligase: lplA.
4-Fluoromuconolactone <=> 2-Maleylacetate. 4-Fluoromuconolactone + H2O <=> 2-Maleylacetate + Hydrofluoric acid (R08121, EC 3.1.1.45). Catalysed by carboxymethylenebutenolidase: BJK05_17440.
Reduced riboflavin <=> Riboflavin. Reduced riboflavin + NAD+ <=> Riboflavin + NADH + H+ (R09750, EC 1.5.1.41). Catalysed by NAD(P)H-flavin reductase: BJK05_17555.
1D-chiro-Inositol <=> 1-Keto-D-chiro-inositol. 1D-chiro-Inositol + NAD+ <=> 1-Keto-D-chiro-inositol + NADH + H+ (R09951, EC 1.1.1.369). Catalysed by myo-inositol 2-dehydrogenase / D-chiro-inositol 1-dehydrogenase: BJK05_01880.
Linamarin <=> Acetone cyanohydrin. Linamarin + H2O <=> Acetone cyanohydrin + beta-D-Glucose (R10040, EC 3.2.1.21). Catalysed by beta-glucosidase: BJK05_02900.
Biotin sulfoxide <=> Biotin. Biotin sulfoxide + NADPH + H+ <=> Biotin + NADP+ + H2O (R10127, EC 1.-.-.-). Catalysed by biotin/methionine sulfoxide reductase: BJK05_21695.
Propane-1,2-diol <=> Hydroxyacetone. Propane-1,2-diol + NAD+ <=> Hydroxyacetone + NADH + H+ (R10717, EC 1.1.1.6). Catalysed by glycerol dehydrogenase: BJK05_20680.
L-Allothreonine <=> L-2-Amino-3-oxobutanoic acid. L-Allothreonine + NADP+ <=> L-2-Amino-3-oxobutanoic acid + NADPH + H+ (R10851, EC 1.1.1.381). Catalysed by 3-hydroxy acid dehydrogenase / malonic semialdehyde reductase: BJK05_05265.
(S)-2-Aminobutanoate <=> 2-Oxobutanoate. (S)-2-Aminobutanoate + 2-Oxoglutarate <=> 2-Oxobutanoate + L-Glutamate (R10991, EC 2.6.1.42). Catalysed by branched-chain amino acid aminotransferase: BJK05_08690, BJK05_15140.
(S)-2-Aminobutanoate <=> gamma-L-Glutamyl-L-2-aminobutyrate. ATP + L-Glutamate + (S)-2-Aminobutanoate <=> ADP + Orthophosphate + gamma-L-Glutamyl-L-2-aminobutyrate (R10993, EC 6.3.2.2). Catalysed by glutamate---cysteine ligase: BJK05_11050.
gamma-L-Glutamyl-L-2-aminobutyrate <=> Ophthalmate. ATP + gamma-L-Glutamyl-L-2-aminobutyrate + Glycine <=> ADP + Orthophosphate + Ophthalmate (R10994, EC 6.3.2.3). Catalysed by glutathione synthase: BJK05_13535.
(R)-Lipoate <=> Enzyme N6-(lipoyl)lysine. ATP + (R)-Lipoate + [Lipoyl-carrier protein]-L-lysine <=> Protein N6-(lipoyl)lysine + AMP + Diphosphate (R11143, EC 6.3.1.20). Catalysed by lipoate---protein ligase: lplA.
Oxamate <=> Oxalate. Oxamate + H2O <=> Oxalate + Ammonia (R11617, EC 3.5.1.126). Catalysed by oxamate amidohydrolase: BJK05_11540.
H. pylori KDO2-lipid IVA <=> Stearoyl-KDO2-lipid IVA. Octadecanoyl-[acyl-carrier protein] + H. pylori KDO2-lipid IVA <=> Stearoyl-KDO2-lipid IVA + Acyl-carrier protein (R12193, EC 2.3.1.-). Catalysed by Kdo2-lipid IVA lauroyltransferase/acyltransferase: BJK05_07905.
Acyl-[acyl-carrier protein] <=> Acyl phosphate. Acyl-[acyl-carrier protein] + Orthophosphate <=> Acyl phosphate + Acyl-carrier protein (R12240, EC 2.3.1.274). Catalysed by phosphate acyltransferase: BJK05_07830.
(R)-Lipoate <=> Lipoylprotein. ATP + (R)-Lipoate + Glycine cleavage system H <=> Lipoylprotein + AMP + Diphosphate (R12433, EC 6.3.1.20). Catalysed by lipoate---protein ligase: lplA.
Dihydrolipoate <=> Dihydrolipoyl-AMP. ATP + Dihydrolipoate <=> Dihydrolipoyl-AMP + Diphosphate (R12434). Catalysed by lipoate---protein ligase: lplA.
Daidzin <=> Daidzein. Daidzin + H2O <=> Daidzein + beta-D-Glucose (R13051, EC 3.2.1.21). Catalysed by beta-glucosidase: BJK05_02900.
D-Cysteate <=> Pyruvate. D-Cysteate + H2O <=> Pyruvate + HSO3- + Ammonia (R13759). Catalysed by L-cysteate sulfo-lyase: BJK05_02255.
Acyl-[acyl-carrier protein] + Malonyl-[acyl-carrier protein] <=> 3-Oxoacyl-[acyl-carrier protein] + CO2 + Acyl-carrier protein (R02768, EC 2.3.1.179, 2.3.1.41). Catalysed by 3-oxoacyl-[acyl-carrier-protein] synthase I: BJK05_09255, BJK05_16355; 3-oxoacyl-[acyl-carrier-protein] synthase II: BJK05_05340, BJK05_07805, BJK05_16340.

## Other genes on the map
BJK05_01425: cyd operon protein YbgT [K00424; EC 7.1.1.7]
BJK05_08940: cyd operon protein YbgT [K00424; EC 7.1.1.7]
BJK05_16465: F0F1 ATP synthase subunit alpha [K02111; EC 7.1.2.2, 7.2.2.1]
BJK05_16455: F0F1 ATP synthase subunit beta [K02112; EC 7.1.2.2, 7.2.2.1]
BJK05_16470: F0F1 ATP synthase subunit delta [K02113]
atpC (BJK05_16450): F-type H+-transporting ATPase subunit epsilon [K02114]
BJK05_00430: cytochrome o ubiquinol oxidase subunit III [K02299]
BJK05_01220: glucosamine-6-phosphate deaminase [K02564; EC 3.5.99.6]
BJK05_17335: lipopolysaccharide heptosyltransferase 1 [K02841; EC 2.4.99.23]
BJK05_17340: ADP-heptose--LPS heptosyltransferase [K02843; EC 2.4.99.24]
BJK05_17325: O-antigen biosynthesis protein [K02847; EC 2.4.99.26]
BJK05_17330: putative lipopolysaccharide heptosyltransferase III [K02849; EC 2.4.99.25]
BJK05_13025: peptidoglycan glycosyltransferase FtsI [K03587; EC 3.4.16.4]
BJK05_18230: monofunctional biosynthetic peptidoglycan transglycosylase [K03814; EC 2.4.99.28]
BJK05_07730: FAD-dependent oxidoreductase [K03885; EC 1.6.5.9]
BJK05_10770: penicillin-binding protein 1B [K05365; EC 2.4.99.28, 3.4.16.4]
BJK05_14465: carboxypeptidase/penicillin-binding protein 1A [K05366; EC 2.4.99.28, 3.4.16.4]
BJK05_01075: penicillin-binding protein 2 [K05515; EC 3.4.16.4]
BJK05_01060: serine-type D-Ala-D-Ala carboxypeptidase [K07258; EC 3.4.16.4]
BJK05_03425: serine-type D-Ala-D-Ala carboxypeptidase [K07258; EC 3.4.16.4]
BJK05_19825: serine-type D-Ala-D-Ala carboxypeptidase [K07259; EC 3.4.16.4, 3.4.21.-]

The pathway described above: Metabolic pathways - Pectobacterium polaris
KEGG pathway ppoa01100

## Modules complete in this genome
Valine/isoleucine biosynthesis, pyruvate => valine / 2-oxobutanoate => isoleucine (M00019)
Serine biosynthesis, glycerate-3P => serine (M00020)
Cysteine biosynthesis, serine => cysteine (M00021)
Shikimate pathway, phosphoenolpyruvate + erythrose-4P => chorismate (M00022)
Tryptophan biosynthesis, chorismate => tryptophan (M00023)
Phenylalanine biosynthesis, chorismate => phenylpyruvate => phenylalanine (M00024)
Tyrosine biosynthesis, chorismate => HPP => tyrosine (M00025)
Riboflavin biosynthesis, plants and bacteria, GTP => riboflavin/FMN/FAD (M00125)
Tetrahydrofolate biosynthesis, GTP => THF (M00126)
C10-C20 isoprenoid biosynthesis, bacteria (M00364)
Histidine biosynthesis, PRPP => histidine (M00026)
Ornithine biosynthesis, glutamate => ornithine (M00028)
Thiamine biosynthesis, prokaryotes, AIR (+ DXP/tyrosine) => TMP/TPP (M00127)
De novo purine biosynthesis, PRPP + glutamine => IMP (M00048)
Adenine ribonucleotide biosynthesis, IMP => ADP,ATP (M00049)
Guanine ribonucleotide biosynthesis, IMP => GDP,GTP (M00050)
De novo pyrimidine biosynthesis, glutamine (+ PRPP) => UMP (M00051)
Pyrimidine ribonucleotide biosynthesis, UMP => UDP/UTP,CDP/CTP (M00052)
Deoxyribonucleotide biosynthesis, ADP/GDP/CDP/UDP => dATP/dGTP/dCTP/dUTP (M00053)
Methionine salvage pathway (M00034)
beta-Oxidation, acyl-CoA synthesis (M00086)
KDO2-lipid A biosynthesis, Raetz pathway, LpxL-LpxM type (M00060)
Glucuronate degradation, glucuronate => pyruvate + glyceraldehyde-3P (M00061)
CMP-KDO biosynthesis, ribulose-5P => CMP-KDO (M00063)
ADP-LDmanHep biosynthesis, sedoheptulose-7P => ADP-LDmanHep (M00064)
Cytochrome bd ubiquinol oxidase (M00153)
Histidine degradation, histidine => N-formiminoglutamate => glutamate (M00045)
NADH:quinone oxidoreductase, prokaryotes (M00144)
Succinate dehydrogenase, prokaryotes (M00149)
Citrate cycle, first carbon oxidation, oxaloacetate => 2-oxoglutarate (M00010)
Citrate cycle, second carbon oxidation, 2-oxoglutarate => oxaloacetate (M00011)
Glyoxylate cycle (M00012)
Glycolysis, core module involving three-carbon compounds (M00002)
Gluconeogenesis, oxaloacetate => fructose-6P (M00003)
Pentose phosphate pathway (Pentose phosphate cycle) (M00004)
PRPP biosynthesis, ribose-5P => PRPP (M00005)
Pentose phosphate pathway, oxidative phase, glucose-6P => ribulose-5P (M00006)
Glycolysis (Embden-Meyerhof pathway), glucose => pyruvate (M00001)
NAD biosynthesis, aspartate => quinolinate => NAD (M00115)
Menaquinone biosynthesis, chorismate (+ polyprenyl-PP) => menaquinol (M00116)
Ubiquinone biosynthesis, prokaryotes, chorismate (+ polyprenyl-PP) => ubiquinol (M00117)
Glutathione biosynthesis, glutamate => glutathione (M00118)
Pantothenate biosynthesis, valine/L-aspartate => pantothenate (M00119)
Pentose phosphate pathway, non-oxidative phase, fructose-6P => ribose-5P (M00007)
Proline biosynthesis, glutamate => proline (M00015)
Lysine biosynthesis, succinyl-DAP pathway, aspartate => lysine (M00016)
Methionine biosynthesis, aspartate => homoserine => methionine (M00017)
Threonine biosynthesis, aspartate => homoserine => threonine (M00018)
Coenzyme A biosynthesis, pantothenate => CoA (M00120)
Heme biosynthesis, plants and bacteria, glutamate => heme (M00121)
Biotin biosynthesis, pimeloyl-ACP/CoA => biotin (M00123)
Pyridoxal phosphate biosynthesis, erythrose-4P => pyridoxal-P (M00124)
C5 isoprenoid biosynthesis, non-mevalonate pathway (M00096)
Assimilatory sulfate reduction, sulfate => H2S (M00176)
UDP-Glc biosynthesis, Glc => UDP-Glc (M00549)
Galactonate degradation, De Ley-Doudoroff pathway, galactonate => glycerate-3P (M00552)
Betaine biosynthesis, choline => betaine (M00555)
Glycine cleavage system (M00621)
Galactose degradation, Leloir pathway, galactose => alpha-D-glucose-1P (M00632)
Und-P-alpha-L-Ara4N biosynthesis, UDP-Glc => UDP-L-Ara4FN => Und-P-alpha-L-Ara4N (M00761)
Assimilatory nitrate reduction, nitrate => ammonia (M00531)
UDP-Gal biosynthesis, Gal => UDP-Gal (M00554)
Dissimilatory nitrate reduction, nitrate => ammonia (M00530)
Isoleucine biosynthesis, threonine => 2-oxobutanoate => isoleucine (M00570)
Pimeloyl-ACP biosynthesis, BioC-BioH pathway, malonyl-ACP => pimeloyl-ACP (M00572)
Galacturonate degradation, bacteria, galacturonate => pyruvate + glyceraldehyde-3P (M00631)
F-type ATPase, prokaryotes and chloroplasts (M00157)
Phosphate acetyltransferase-acetate kinase pathway, acetyl-CoA => acetate (M00579)
Leucine biosynthesis, 2-oxoisovalerate => 2-oxoisocaproate (M00432)
Fatty acid biosynthesis, initiation (M00082)
Fatty acid biosynthesis, elongation (M00083)
CAM (Crassulacean acid metabolism), dark (M00168)
Pyruvate oxidation, pyruvate => acetyl-CoA (M00307)
beta-Oxidation (M00087)
Phosphatidylethanolamine (PE) biosynthesis, PA => PS => PE (M00093)
Nitrogen fixation, nitrogen => ammonia (M00175)
Arginine biosynthesis, ornithine => arginine (M00844)
Siroheme biosynthesis, glutamyl-tRNA => siroheme (M00846)
Glycogen degradation, glycogen => glucose-6P (M00855)
Glycogen biosynthesis, glucose-1P => glycogen/starch (M00854)
Lipoic acid biosynthesis, plants and bacteria, octanoyl-ACP => dihydrolipoyl-E2/H (M00881)
Molybdenum cofactor biosynthesis, GTP => molybdenum cofactor (M00880)
Pyrimidine deoxyribonucleotide biosynthesis, UDP => dTTP (M00938)
Proline degradation, proline => glutamate (M00970)
UDP-GlcNAc biosynthesis, prokaryotes, Fru-6P => UDP-GlcNAc (M00909)
Thiamine salvage pathway, HMP/HET => TMP (M00899)
UDP-MurNAc biosynthesis, Fru-6P => UDP-MurNAc (M00995)
GDP-L-Fuc biosynthesis, GDP-Man => GDP-L-Fuc (M01016)
PreQ1 biosynthesis, GTP => 7-Aminomethyl-7-deazaguanine (M00988)
UDP-ManNAcA biosynthesis, UDP-GlcNAc => UDP-ManNAcA (M01014)
dTDP-D-Fuc4NAc biosynthesis, Glc-1P => dTDP-D-Fuc4NAc (M01025)
GDP-Man biosynthesis, Fru-6P => GDP-Man (M01000)

## Related pathways
Glycolysis / Gluconeogenesis; Citrate cycle (TCA cycle); Pentose phosphate pathway; Pentose and glucuronate interconversions; Fructose and mannose metabolism; Galactose metabolism; Ascorbate and aldarate metabolism; Fatty acid biosynthesis; Fatty acid degradation; Ubiquinone and other terpenoid-quinone biosynthesis; Oxidative phosphorylation; Arginine biosynthesis; Purine metabolism; Pyrimidine metabolism; Alanine, aspartate and glutamate metabolism; Glycine, serine and threonine metabolism; Monobactam biosynthesis; Cysteine and methionine metabolism; Valine, leucine and isoleucine degradation; Valine, leucine and isoleucine biosynthesis; Lysine biosynthesis; Lysine degradation; Arginine and proline metabolism; Carbapenem biosynthesis; Histidine metabolism; Tyrosine metabolism; Phenylalanine metabolism; Chlorocyclohexane and chlorobenzene degradation; Benzoate degradation; Fluorobenzoate degradation; Tryptophan metabolism; Phenylalanine, tyrosine and tryptophan biosynthesis; Novobiocin biosynthesis; beta-Alanine metabolism; Taurine and hypotaurine metabolism; Phosphonate and phosphinate metabolism; Selenocompound metabolism; Cyanoamino acid metabolism; D-Amino acid metabolism; Glutathione metabolism; Starch and sucrose metabolism; Other glycan degradation; Amino sugar and nucleotide sugar metabolism; Streptomycin biosynthesis; Polyketide sugar unit biosynthesis; Acarbose and validamycin biosynthesis; Lipopolysaccharide biosynthesis; O-Antigen nucleotide sugar biosynthesis; O-Antigen repeat unit biosynthesis; Exopolysaccharide biosynthesis; Peptidoglycan biosynthesis; Teichoic acid biosynthesis; Glycerolipid metabolism; Inositol phosphate metabolism; Glycerophospholipid metabolism; Ether lipid metabolism; Linoleic acid metabolism; alpha-Linolenic acid metabolism; Sphingolipid metabolism; Pyruvate metabolism; Toluene degradation; Chloroalkane and chloroalkene degradation; Naphthalene degradation; Aminobenzoate degradation; Glyoxylate and dicarboxylate metabolism; Nitrotoluene degradation; Propanoate metabolism; Butanoate metabolism; C5-Branched dibasic acid metabolism; One carbon pool by folate; Methane metabolism; Carbon fixation by Calvin cycle; Other carbon fixation pathways; Thiamine metabolism; Riboflavin metabolism; Vitamin B6 metabolism; Nicotinate and nicotinamide metabolism; Pantothenate and CoA biosynthesis; Biotin metabolism; Lipoic acid metabolism; Folate biosynthesis; Atrazine degradation; Porphyrin metabolism; Terpenoid backbone biosynthesis; Pinene, camphor and geraniol degradation; Nitrogen metabolism; Sulfur metabolism; Caprolactam degradation; Degradation of flavonoids; Biosynthesis of various other secondary metabolites; Biosynthesis of various antibiotics; Biosynthesis of various plant secondary metabolites; Biosynthesis of unsaturated fatty acids; Biosynthesis of siderophore group nonribosomal peptides
